Galactose metabolism in Neorhizobium galegae bv. orientalis str. HAMBI 540
Subsystem of KBase model GCF_000731315.1, a genome-scale metabolic model of Neorhizobium galegae bv. orientalis str. HAMBI 540. It holds 9 reactions and 15 genes.
The model file names no subsystems; reactions are grouped by the subsystem or pathway that their identifiers have in BiGG, VMH, KEGG or MetaCyc, so a group may be only a fragment of its pathway.

1. D-Galactonate hydro-lyase, EC 4.2.1.6
   D-Galactonate → H2O + 2-Dehydro-3-deoxy-D-galactonate  (cytosol)
   Genes: RG540_RS14595

2. ATP:2-dehydro-3-deoxy-galactonokinase, EC 2.7.1.178, 2.7.1.58
   ATP + 2-Dehydro-3-deoxy-D-galactonate ⇌ ADP + H+ + 2-Dehydro-3-deoxy-D-galactonate 6-phosphate  (cytosol)
   Genes: RG540_RS11665 and RG540_RS11670

3. 2-dehydro-3-deoxy-D-galactonate-6-phosphate D-glyceraldehyde-3-phosphate-lyase (pyruvate-forming), EC 4.1.2.21, 4.1.2.55
   2-Dehydro-3-deoxy-D-galactonate 6-phosphate ⇌ Pyruvate + Glyceraldehyde3-phosphate  (cytosol)
   Genes: RG540_RS11675

4. UDPglucose 4-epimerase, EC 5.1.3.2
   UDP-glucose ⇌ UDP-galactose  (cytosol)
   Genes: RG540_RS17435 and galE and RG540_RS14775 and galE and RG540_RS00900 and RG540_RS11530 and RG540_RS27225 and RG540_RS17455 and RG540_RS10535 and RG540_RS25260

5. a-galactosidase (stachyose), EC 3.2.1.22
   H2O + Stachyose → Galactose + Melitose  (cytosol)
   Genes: melA and melA

6. melibiose galactohydrolase, EC 3.2.1.22
   H2O + Melibiose ⇌ D-Glucose + Galactose  (cytosol)
   Genes: melA and melA

7. Raffinose galactohydrolase, EC 3.2.1.22
   H2O + Melitose → Sucrose + Galactose  (cytosol)
   Genes: melA and melA

8. sucrose glucohydrolase, EC 3.2.1.10, 3.2.1.20, 3.2.1.48
   H2O + Sucrose → D-Glucose + D-Fructose  (cytosol)
   Genes: RG540_RS23255

9. rxn03838, EC 3.2.1.22
   H2O + Manninotriose → Galactose + Melibiose  (cytosol)
   Genes: melA and melA